bacteria (arianccbasile/FBA_OLISSIPO_Winter_School): Methionine Metabolism
Organism: an organism or community that the file does not name
24 reactions and 15 genes.
The model file names no subsystems; reactions are grouped by the subsystem or pathway that their identifiers have in BiGG, VMH, KEGG or MetaCyc, so a group may be only a fragment of its pathway.

1. Homoserine O trans acetylase, EC 2.3.1.31
   Acetyl-CoA + L-Homoserine <-> CoA + O Acetyl L homoserine  (cytosol)
   Genes: G_PROKKA_01046 or PROKKA_01214

2. O acetylhomoserine  thiol  lyase, EC 2.5.1.49
   Hydrogen sulfide + O Acetyl L homoserine -> Acetate + H+ + L-Homocysteine  (cytosol)
   Genes: G_PROKKA_01046 or PROKKA_01593

3. Homocysteine S-methyltransferase, EC 2.1.1.10
   S-Adenosyl-L-methionine + L-Homocysteine -> S-Adenosyl-L-homocysteine + H+ + L-Methionine  (cytosol)

4. S-adenosylhomocysteine nucleosidase, EC 3.2.2.9
   S-Adenosyl-L-homocysteine + H2O -> Adenine + S-Ribosyl-L-homocysteine  (cytosol)
   Genes: PROKKA_01232

5. S-ribosylhomocysteine cleavage enzyme, EC 4.4.1.21
   S-Ribosyl-L-homocysteine -> 4,5-dihydroxy-2,3-pentanedione + L-Homocysteine  (cytosol)
   Genes: PROKKA_00849

6. 4,5-dihydroxy-2,3-pentanedione cyclization (spontaneous)
   4,5-dihydroxy-2,3-pentanedione -> (2R,4S)-2-methyl-2,4-dihydroxydihydrofuran-3-one  (cytosol)
   Genes: none (spontaneous)

7. (2R,4S)-2-methyl-2,3,3,4-tetrahydroxytetrahydrofuran synthesis (spontaneous)
   H2O + (2R,4S)-2-methyl-2,4-dihydroxydihydrofuran-3-one -> (2R,4S)-2-methyl-2,3,3,4-tetrahydroxytetrahydrofuran  (cytosol)
   Genes: none (spontaneous)

8. Methionine synthase, EC 2.1.1.13
   5-Methyltetrahydrofolate + L-Homocysteine -> H+ + L-Methionine + 5,6,7,8-Tetrahydrofolate  (cytosol)
   Genes: G_PROKKA_00218 or PROKKA_00523

9. Methionine adenosyltransferase, EC 2.5.1.6
   ATP + H2O + L-Methionine -> S-Adenosyl-L-methionine + Phosphate + Diphosphate  (cytosol)
   Genes: PROKKA_02215

10. Cytosine 5 methyltransferase, EC 2.1.1.37
   S-Adenosyl-L-methionine + Cytosine <-> S-Adenosyl-L-homocysteine + H+ + 5-Methylcytosine  (cytosol)
   Genes: PROKKA_02687

11. Methionine g lyase, EC 4.4.1.11
   H2O + L-Methionine -> 2-Oxobutanoate + Ammonium + Methanethiol  (cytosol)

12. Methionine oxidation (spontaneous)
   Hydrogen peroxide + L-Methionine -> H2O + L-Methionine Sulfoxide  (cytosol)
   Genes: none (spontaneous)

13. L-methionine-S-oxide reductase, EC 1.8.4.14
   L-Methionine Sulfoxide + Reduced thioredoxin -> H2O + L-Methionine + Oxidized thioredoxin  (cytosol)
   Genes: G_PROKKA_00929 or PROKKA_01793

14. Methionine oxidation 2 (spontaneous)
   Hydrogen peroxide + L-Methionine -> H2O + L-methionine-R-sulfoxide  (cytosol)
   Genes: none (spontaneous)

15. L-methionine-R-sulfoxide reductase, EC 1.8.4.14
   L-methionine-R-sulfoxide + Reduced thioredoxin -> H2O + L-Methionine + Oxidized thioredoxin  (cytosol)
   Genes: G_PROKKA_00929 or PROKKA_01793

16. METS, EC 2.1.1.13
   5-Methyltetrahydrofolate + L-Homocysteine -> L-Methionine + 5,6,7,8-Tetrahydrofolate  (cytosol)
   Genes: PROKKA_00523

17. Metb1, EC 2.5.1.48
   L-Cysteine + O Acetyl L homoserine -> Acetate + L-Cystathionine + H+  (cytosol)
   Genes: PROKKA_01593

18. Cystathionine g lyase, EC 4.4.1.1
   L-Cystathionine + H2O -> 2-Oxobutanoate + L-Cysteine + Ammonium  (cytosol)
   Genes: PROKKA_01593

19. O-succinylhomoserine lyase (L-cysteine), EC 2.5.1.48
   L-Cysteine + O-Succinyl-L-homoserine -> L-Cystathionine + H+ + Succinate  (cytosol)
   Genes: G_PROKKA_01046 or PROKKA_01593

20. Cystathionine b-lyase, EC 4.4.1.8
   L-Cystathionine + H2O -> L-Homocysteine + Ammonium + Pyruvate  (cytosol)
   Genes: G_PROKKA_00197 or PROKKA_01216

21. Homoserine O-succinyltransferase, EC 2.3.1.46
   L-Homoserine + Succinyl-CoA -> CoA + O-Succinyl-L-homoserine  (cytosol)
   Genes: PROKKA_01214

22. O succinylhomoserine lyase  H2S, EC 2.5.1.-, 2.5.1.48
   Hydrogen sulfide + O-Succinyl-L-homoserine -> L-Homocysteine + Succinate  (cytosol)
   Genes: PROKKA_01215

23. O-succinylhomoserine lyase (H2S), EC 2.5.1.48
   Hydrogen sulfide + O-Succinyl-L-homoserine -> H+ + L-Homocysteine + Succinate  (cytosol)
   Genes: G_PROKKA_01046 or PROKKA_01593

24. O succinylhomoserine lyase  elimination   reversible, EC 4.2.99.9
   H2O + O-Succinyl-L-homoserine -> 2-Oxobutanoate + H+ + Ammonium + Succinate  (cytosol)
   Genes: G_PROKKA_01215 or PROKKA_01593

Genes: PROKKA_01232, G_PROKKA_01046, PROKKA_01593, G_PROKKA_00197, PROKKA_01216, PROKKA_02687, PROKKA_01214, PROKKA_02215, G_PROKKA_00218, PROKKA_00523, G_PROKKA_00929, PROKKA_01793, PROKKA_00849, PROKKA_01215, G_PROKKA_01215